Protein export - Helicobacter pylori Gambia94/24
KEGG pathway heg03060
Organism: Helicobacter pylori Gambia94/24 (Prokaryotes > Bacteria > Campylobacterota > Helicobacter)
Projected from a reference pathway through KEGG orthologs, so not all of it need apply to this organism.
Class: Genetic Information Processing > Folding, sorting and degradation

## Genes
secY (HPGAM_06720): preprotein translocase subunit SecY [K03076]
secE (HPGAM_06225): preprotein translocase subunit SecE [K03073]
secG (HPGAM_06495): preprotein translocase subunit SecG [K03075]
secD (HPGAM_08230): preprotein translocase subunit SecD [K03072]
secF (HPGAM_08235): preprotein translocase subunit SecF [K03074]
yajC (HPGAM_08225): preprotein translocase subunit YajC [K03210]
HPGAM_07630: membrane protein insertase [K03217]
HPGAM_04055: preprotein translocase subunit SecA [K03070; EC 7.4.2.8]
HPGAM_05945: signal recognition particle protein [K03106; EC 3.6.5.4]
HPGAM_03945: signal recognition particle-docking protein FtsY [K03110]
HPGAM_01780: Sec-independent protein translocase protein tatA/E-like protein [K03116]
HPGAM_02100: sec-independent translocase [K03117]
HPGAM_02095: Sec-independent protein translocase protein tatC-like protein [K03118]
HPGAM_02965: signal peptidase I [K03100; EC 3.4.21.89]
lspA (HPGAM_00400): lipoprotein signal peptidase [K03101; EC 3.4.23.36]
